pul1_transposed_filled_constrained (YahyaFarooqi/AntiGEM): Arginine and proline metabolism
Organism: Bacillus subtilis subsp. subtilis str. 168
10 reactions and 15 genes.
The model file names no subsystems; reactions are grouped by the subsystem or pathway that their identifiers have in BiGG, VMH, KEGG or MetaCyc, so a group may be only a fragment of its pathway.

1. Acetylglutamate kinase, EC 2.7.2.8
   N-Acetyl-L-glutamate + ATP => N-Acetyl-L-glutamyl 5-phosphate + ADP  (cytosol)
   Genes: argB [BSU11210]

2. N-acetyl-g-glutamyl-phosphate reductase, EC 1.2.1.38
   N-Acetyl-L-glutamyl 5-phosphate + H+ + NADPH => N-Acetyl-L-glutamate 5-semialdehyde + NADP+ + Phosphate  (cytosol)
   Genes: argC [BSU11190]

3. Acetylornithine transaminase, EC 2.6.1.11
   N-Acetyl-L-glutamate 5-semialdehyde + L-Glutamate => N2-Acetyl-L-ornithine + 2-Oxoglutarate  (cytosol)
   Genes: argD [BSU11220]

4. Argininosuccinate synthase, EC 6.3.4.5
   L-Aspartate + ATP + L-Citrulline => AMP + N(omega)-(L-Arginino)succinate + H+ + Diphosphate  (cytosol)
   Genes: argG [BSU29450]

5. Argininosuccinate lyase, EC 4.3.2.1
   N(omega)-(L-Arginino)succinate => L-Arginine + Fumarate  (cytosol)
   Genes: argH [BSU29440]

6. Carbamoyl-phosphate synthase (glutamine-hydrolysing), EC 6.3.5.5
   2 ATP + L-Glutamine + H2O + Bicarbonate => 2 ADP + Carbamoyl phosphate + L-Glutamate + 2 H+ + Phosphate  (cytosol)
   Genes: (carA [BSU11230] and carB [BSU11240]) or (pyrAA [BSU15510] and pyrAB [BSU15520])

7. Glutamate 5-kinase, EC 2.7.2.11
   ATP + L-Glutamate => ADP + L-Glutamate 5-phosphate  (cytosol)
   Genes: proB [BSU13120] or proJ [BSU18470]

8. Glutamate-5-semialdehyde dehydrogenase, EC 1.2.1.41
   L-Glutamate 5-phosphate + H+ + NADPH => L-Glutamate 5-semialdehyde + NADP+ + Phosphate  (cytosol)
   Genes: proA [BSU13130]

9. L-glutamate 5-semialdehyde dehydratase (spontaneous)
   L-Glutamate 5-semialdehyde => 1-Pyrroline-5-carboxylate + H2O + H+  (cytosol)

10. Pyrroline-5-carboxylate reductase, EC 1.5.1.2
   1-Pyrroline-5-carboxylate + 2 H+ + NADPH => NADP+ + L-Proline  (cytosol)
   Genes: proCC [BSU12910] or proH [BSU18480] or proI [BSU23800]

Genes: argB, argD, argH, argG, argC, carA, carB, pyrAA, pyrAB, proA, proB, proJ, proCC, proH, proI